Pathway: Carbon metabolism - Thermococcus litoralis
KEGG pathway tlt01200
Organism: Thermococcus litoralis (Prokaryotes > Archaea > Methanobacteriota > Thermococcus)
Genes are placed on KEGG's reference pathway by orthology. The organism may not use every step.
Class: Pathway map

Carbon metabolism is the most basic aspect of life. This map presents an overall view of central carbon metabolism, where the number of carbons is shown for each compound denoted by a circle, excluding a cofactor (CoA, CoM, THF, or THMPT) that is replaced by an asterisk. The map contains carbon utilization pathways of glycolysis (map00010), pentose phosphate pathway (map00030), and citrate cycle (map00020), and six known carbon fixation pathways (map00710 and map00720) as well as some pathways of methane metabolism (map00680). The six carbon fixation pathways are: (1) reductive pentose phosphate cycle (Calvin cycle) in plants and cyanobacteria that perform oxygenic photosynthesis, (2) reductive citrate cycle in photosynthetic green sulfur bacteria and some chemolithoautotrophs, (3) 3-hydroxypropionate bi-cycle in photosynthetic green nonsulfur bacteria, two variants of 4-hydroxybutyrate pathways in Crenarchaeota called (4) hydroxypropionate-hydroxybutyrate cycle and (5) dicarboxylate-hydroxybutyrate cycle, and (6) reductive acetyl-CoA pathway in methanogenic bacteria.

Glycolysis (Embden-Meyerhof pathway), glucose => pyruvate (module M00001, complete in this genome)
1. alpha-D-Glucose => alpha-D-Glucose 6-phosphate. alpha-D-Glucose + ADP <=> alpha-D-Glucose 6-phosphate + AMP (R09085, EC 2.7.1.147). Catalysed by ADP-dependent phosphofructokinase/glucokinase: OCC_01044, OCC_09701.
2. alpha-D-Glucose 6-phosphate <=> D-Fructose 6-phosphate (R13199, EC 5.3.1.9). Catalysed by glucose-6-phosphate isomerase, archaeal: OCC_02282.
3. D-Fructose 6-phosphate => D-Fructose 1,6-bisphosphate. ADP + D-Fructose 6-phosphate <=> AMP + D-Fructose 1,6-bisphosphate (R05805, EC 2.7.1.146). Catalysed by ADP-dependent phosphofructokinase/glucokinase: OCC_01044, OCC_09701.
4. D-Fructose 1,6-bisphosphate <=> Glycerone phosphate + D-Glyceraldehyde 3-phosphate (R01068, EC 4.1.2.13). Catalysed by fructose 1,6-bisphosphate aldolase/phosphatase: OCC_05821; fructose-bisphosphate aldolase, class I: OCC_09591.
5. Glycerone phosphate <=> D-Glyceraldehyde 3-phosphate. D-Glyceraldehyde 3-phosphate <=> Glycerone phosphate (R01015, EC 5.3.1.1). Catalysed by triosephosphate isomerase (TIM): OCC_05831.
6. D-Glyceraldehyde 3-phosphate <=> 3-Phospho-D-glyceroyl phosphate. D-Glyceraldehyde 3-phosphate + Orthophosphate + NAD+ <=> 3-Phospho-D-glyceroyl phosphate + NADH + H+ (R01061, EC 1.2.1.59). Catalysed by glyceraldehyde-3-phosphate dehydrogenase (NAD(P)+) (phosphorylating): OCC_07249. Alternatively: D-Glyceraldehyde 3-phosphate + Orthophosphate + NADP+ <=> 3-Phospho-D-glyceroyl phosphate + NADPH + H+ (R01063, EC 1.2.1.59). Catalysed by glyceraldehyde-3-phosphate dehydrogenase (NAD(P)+) (phosphorylating): OCC_07249.
7. 3-Phospho-D-glyceroyl phosphate <=> 3-Phospho-D-glycerate. ATP + 3-Phospho-D-glycerate <=> ADP + 3-Phospho-D-glyceroyl phosphate (R01512, EC 2.7.2.3). Catalysed by phosphoglycerate kinase: OCC_09511.
* Alternative to steps 6-7: D-Glyceraldehyde 3-phosphate => 3-Phospho-D-glycerate. D-Glyceraldehyde 3-phosphate + H2O + 2 Oxidized ferredoxin <=> 3-Phospho-D-glycerate + 2 H+ + 2 Reduced ferredoxin (R07159, EC 1.2.7.6). Catalysed by glyceraldehyde-3-phosphate dehydrogenase (ferredoxin): OCC_05826.
8. 3-Phospho-D-glycerate <=> 2-Phospho-D-glycerate. 2-Phospho-D-glycerate <=> 3-Phospho-D-glycerate (R01518, EC 5.4.2.11, 5.4.2.12). Catalysed by 2,3-bisphosphoglycerate-dependent phosphoglycerate mutase: OCC_04777; 2,3-bisphosphoglycerate-independent phosphoglycerate mutase: OCC_11994.
9. 2-Phospho-D-glycerate <=> Phosphoenolpyruvate. 2-Phospho-D-glycerate <=> Phosphoenolpyruvate + H2O (R00658, EC 4.2.1.11). Catalysed by enolase 1/2/3: OCC_03612, eno (OCC_11115).
10. Phosphoenolpyruvate => Pyruvate. ATP + Pyruvate <=> ADP + Phosphoenolpyruvate (R00200, EC 2.7.1.40). Catalysed by pyruvate kinase: OCC_05009.

Serine biosynthesis, glycerate-3P => serine (module M00020, complete in this genome)
1. 3-Phospho-D-glycerate => 3-Phosphonooxypyruvate. 3-Phospho-D-glycerate + NAD+ <=> 3-Phosphonooxypyruvate + NADH + H+ (R01513, EC 1.1.1.95). Catalysed by D-3-phosphoglycerate dehydrogenase / 2-oxoglutarate reductase: OCC_08350.
2. 3-Phosphonooxypyruvate => O-Phospho-L-serine. O-Phospho-L-serine + 2-Oxoglutarate <=> 3-Phosphonooxypyruvate + L-Glutamate (R04173, EC 2.6.1.52). Catalysed by phosphoserine transaminase: OCC_11879.
3. O-Phospho-L-serine => L-Serine. O-Phospho-L-serine + H2O <=> L-Serine + Orthophosphate (R00582, EC 3.1.3.3). Catalysed by phosphoserine phosphatase: OCC_07581.

Pentose phosphate pathway, archaea, fructose-6P => ribose-5P (module M00580, complete in this genome)
1. D-Fructose 6-phosphate <=> D-arabino-Hex-3-ulose 6-phosphate. D-arabino-Hex-3-ulose 6-phosphate <=> D-Fructose 6-phosphate (R05339, EC 5.3.1.27). Catalysed by 3-hexulose-6-phosphate synthase / 6-phospho-3-hexuloisomerase: OCC_09933.
2. D-arabino-Hex-3-ulose 6-phosphate <=> D-Ribulose 5-phosphate. D-Ribulose 5-phosphate + Formaldehyde <=> D-arabino-Hex-3-ulose 6-phosphate (R05338, EC 4.1.2.43). Catalysed by 3-hexulose-6-phosphate synthase / 6-phospho-3-hexuloisomerase: OCC_09933.
3. D-Ribulose 5-phosphate <=> D-Ribose 5-phosphate. D-Ribose 5-phosphate <=> D-Ribulose 5-phosphate (R01056, EC 5.3.1.6). Catalysed by ribose 5-phosphate isomerase A: OCC_11000.

Reductive pentose phosphate cycle (Calvin cycle) (module M00165, partly present)
1. CO2 + D-Ribulose 1,5-bisphosphate => 3-Phospho-D-glycerate. D-Ribulose 1,5-bisphosphate + CO2 + H2O <=> 2 3-Phospho-D-glycerate (R00024, EC 4.1.1.39). Catalysed by ribulose-bisphosphate carboxylase large chain: OCC_12446.
2. 3-Phospho-D-glycerate <=> 3-Phospho-D-glyceroyl phosphate. Reaction R01512 (OCC_09511), as in step 7 of module M00001.
3. 3-Phospho-D-glyceroyl phosphate <=> D-Glyceraldehyde 3-phosphate. Reaction R01061 (OCC_07249), as in step 6 of module M00001. Alternatively: Reaction R01063 (OCC_07249), as in step 6 of module M00001.
4. D-Glyceraldehyde 3-phosphate <=> Glycerone phosphate. Reaction R01015 (OCC_05831), as in step 5 of module M00001.
5. D-Glyceraldehyde 3-phosphate + Glycerone phosphate <=> D-Fructose 1,6-bisphosphate. Reaction R01068 (OCC_05821, OCC_09591), as in step 4 of module M00001.
6. D-Fructose 1,6-bisphosphate => D-Fructose 6-phosphate. D-Fructose 1,6-bisphosphate + H2O <=> D-Fructose 6-phosphate + Orthophosphate (R00762, EC 3.1.3.11). Catalysed by fructose 1,6-bisphosphate aldolase/phosphatase: OCC_05821.
7. D-Fructose 6-phosphate + D-Glyceraldehyde 3-phosphate <=> D-Erythrose 4-phosphate + D-Xylulose 5-phosphate (R01067, EC 2.2.1.1). Catalysed by transketolase: OCC_05571, OCC_05576.
8. D-Erythrose 4-phosphate + Glycerone phosphate => Sedoheptulose 1,7-bisphosphate. Sedoheptulose 1,7-bisphosphate <=> Glycerone phosphate + D-Erythrose 4-phosphate (R01829, EC 4.1.2.13). Catalysed by fructose-bisphosphate aldolase, class I: OCC_09591.
9. From the product of step 7: D-Erythrose 4-phosphate + D-Fructose 6-phosphate <=> Sedoheptulose 7-phosphate + D-Glyceraldehyde 3-phosphate. Reaction R08575. No gene is listed for this step.
10. From the product of step 8: Sedoheptulose 1,7-bisphosphate => Sedoheptulose 7-phosphate. Reaction R01845. No gene is listed for this step.
11. Sedoheptulose 7-phosphate + D-Glyceraldehyde 3-phosphate <=> D-Ribose 5-phosphate + D-Xylulose 5-phosphate (R01641, EC 2.2.1.1). Catalysed by transketolase: OCC_05571, OCC_05576.
12. D-Ribose 5-phosphate <=> D-Ribulose 5-phosphate. Reaction R01056 (OCC_11000), as in step 3 of module M00580.
13. From the product of step 11: D-Xylulose 5-phosphate <=> D-Ribulose 5-phosphate. Reaction R01529. No gene is listed for this step.
14. D-Ribulose 5-phosphate => D-Ribulose 1,5-bisphosphate. Reaction R01523. No gene is listed for this step.

Glycine cleavage system (module M00621, partly present)
1. Glycine + Lipoylprotein <=> [Protein]-S8-aminomethyldihydrolipoyllysine + CO2 (R03425, EC 1.4.4.2). Catalysed by glycine cleavage system P protein (glycine dehydrogenase) subunit 1: OCC_07124; glycine cleavage system P protein (glycine dehydrogenase) subunit 2: OCC_07119.
2. [Protein]-S8-aminomethyldihydrolipoyllysine + Tetrahydrofolate <=> Dihydrolipoylprotein + 5,10-Methylenetetrahydrofolate + Ammonia (R04125, EC 2.1.2.10). Catalysed by glycine cleavage system T protein (aminomethyltransferase): OCC_02442.
3. Dihydrolipoylprotein => Lipoylprotein. Reaction R03815. No gene is listed for this step.
4. From the substrate of step 2: Glycine + Tetrahydrofolate => Ammonia + 5,10-Methylenetetrahydrofolate. Glycine + Tetrahydrofolate + NAD+ <=> 5,10-Methylenetetrahydrofolate + Ammonia + CO2 + NADH + H+ (R01221, EC 1.4.1.27). Catalysed by glycine cleavage system P protein (glycine dehydrogenase) subunit 1: OCC_07124; glycine cleavage system P protein (glycine dehydrogenase) subunit 2: OCC_07119; glycine cleavage system T protein (aminomethyltransferase): OCC_02442; glycine cleavage system H protein: OCC_09711.

Propanoyl-CoA metabolism, propanoyl-CoA => succinyl-CoA (module M00741, partly present)
1. Propanoyl-CoA => (S)-Methylmalonyl-CoA. Reaction R01859. No gene is listed for this step.
2. (S)-Methylmalonyl-CoA => (R)-Methylmalonyl-CoA. (R)-Methylmalonyl-CoA <=> (S)-Methylmalonyl-CoA (R02765, EC 5.1.99.1). Catalysed by methylmalonyl-CoA/ethylmalonyl-CoA epimerase: OCC_05394.
3. (R)-Methylmalonyl-CoA <=> Succinyl-CoA (R00833, EC 5.4.99.2). Catalysed by methylmalonyl-CoA mutase, N-terminal domain: OCC_02277; methylmalonyl-CoA mutase, C-terminal domain: OCC_05384.

Further reactions
* Fumarate <=> (S)-Malate. (S)-Malate <=> Fumarate + H2O (R01082, EC 4.2.1.2). Catalysed by fumarate hydratase subunit alpha: OCC_11212; fumarate hydratase subunit beta: OCC_11217.
* Acetoacetyl-CoA <=> Acetyl-CoA. 2 Acetyl-CoA <=> CoA + Acetoacetyl-CoA (R00238, EC 2.3.1.9). Catalysed by acetyl-CoA C-acetyltransferase: OCC_11080.
* Acetyl-CoA <=> Pyruvate. 2 Reduced ferredoxin + Acetyl-CoA + CO2 + 2 H+ <=> 2 Oxidized ferredoxin + Pyruvate + CoA (R01196, EC 1.2.7.1, 1.2.7.11). Catalysed by pyruvate ferredoxin oxidoreductase alpha subunit: porA (OCC_07476); pyruvate ferredoxin oxidoreductase beta subunit: OCC_07471; pyruvate ferredoxin oxidoreductase delta subunit: porD (OCC_07481); 2-oxoglutarate/2-oxoacid ferredoxin oxidoreductase subunit alpha: OCC_04113, OCC_04128, OCC_12381; 2-oxoglutarate/2-oxoacid ferredoxin oxidoreductase subunit beta: OCC_04108, OCC_04123, OCC_12386; 2-oxoisovalerate/pyruvate ferredoxin oxidoreductase gamma subunit: OCC_07501.
* Pyruvate => Phosphoenolpyruvate. ATP + Pyruvate + H2O <=> AMP + Phosphoenolpyruvate + Orthophosphate (R00199, EC 2.7.9.2). Catalysed by pyruvate, water dikinase: OCC_09811.
* Phosphoenolpyruvate => Oxaloacetate. Orthophosphate + Oxaloacetate <=> H2O + Phosphoenolpyruvate + CO2 (R00345, EC 4.1.1.31). Catalysed by phosphoenolpyruvate carboxylase: OCC_02099.
* (2S)-Ethylmalonyl-CoA <=> (2R)-Ethylmalonyl-CoA (R09979, EC 5.1.99.1). Catalysed by methylmalonyl-CoA/ethylmalonyl-CoA epimerase: OCC_05394.
* Pyruvate => Oxaloacetate. ATP + Pyruvate + HCO3- <=> ADP + Orthophosphate + Oxaloacetate (R00344, EC 6.4.1.1). Catalysed by pyruvate carboxylase subunit B: OCC_09596.
* Succinyl-CoA <=> 2-Oxoglutarate. 2 Reduced ferredoxin + Succinyl-CoA + CO2 + 2 H+ <=> 2 Oxidized ferredoxin + 2-Oxoglutarate + CoA (R01197, EC 1.2.7.11, 1.2.7.3). Catalysed by 2-oxoglutarate/2-oxoacid ferredoxin oxidoreductase subunit alpha: OCC_04113, OCC_04128, OCC_12381; 2-oxoglutarate/2-oxoacid ferredoxin oxidoreductase subunit beta: OCC_04108, OCC_04123, OCC_12386; 2-oxoglutarate ferredoxin oxidoreductase subunit delta: OCC_04133; 2-oxoglutarate ferredoxin oxidoreductase subunit gamma: OCC_04103, OCC_04118.
* D-Ribulose 1,5-bisphosphate => 2-Phosphoglycolate + 3-Phospho-D-glycerate. D-Ribulose 1,5-bisphosphate + Oxygen <=> 3-Phospho-D-glycerate + 2-Phosphoglycolate (R03140, EC 4.1.1.39). Catalysed by ribulose-bisphosphate carboxylase large chain: OCC_12446.
* Glycine => L-Serine. 5,10-Methylenetetrahydrofolate + Glycine + H2O <=> Tetrahydrofolate + L-Serine (R00945, EC 2.1.2.1). Catalysed by glycine hydroxymethyltransferase: OCC_04650.
* D-Glycerate => 2-Phospho-D-glycerate. D-Glycerate + ATP <=> 2-Phospho-D-glycerate + ADP (R08572, EC 2.7.1.165). Catalysed by glycerate 2-kinase: OCC_03432.
* (S)-Malate <=> Pyruvate. (S)-Malate + NAD+ <=> Pyruvate + CO2 + NADH + H+ (R00214, EC 1.1.1.38). Catalysed by malate dehydrogenase (oxaloacetate-decarboxylating): OCC_06966.
* Coenzyme M 7-mercaptoheptanoylthreonine-phosphate heterodisulfide => Coenzyme B + Coenzyme M. Coenzyme B + Coenzyme M + 2 Reduced ferredoxin + 2 CO2 + 2 H+ <=> Coenzyme M 7-mercaptoheptanoylthreonine-phosphate heterodisulfide + 2 Oxidized ferredoxin + 2 Formate (R11944, EC 1.8.98.6). Catalysed by formate dehydrogenase (coenzyme F420) alpha subunit: OCC_12236.
* 2-Dehydro-3-deoxy-D-gluconate => 2-Dehydro-3-deoxy-6-phospho-D-gluconate. ATP + 2-Dehydro-3-deoxy-D-gluconate <=> ADP + 2-Dehydro-3-deoxy-6-phospho-D-gluconate (R01541, EC 2.7.1.178, 2.7.1.45). Catalysed by 2-dehydro-3-deoxygluconokinase: OCC_03492.
* D-Ribose 5-phosphate <=> 5-Phospho-alpha-D-ribose 1-diphosphate. ATP + D-Ribose 5-phosphate <=> AMP + 5-Phospho-alpha-D-ribose 1-diphosphate (R01049, EC 2.7.6.1). Catalysed by ribose-phosphate pyrophosphokinase: OCC_06921.
* 2-Oxoglutarate <=> L-Glutamate. L-Glutamate + NADP+ + H2O <=> 2-Oxoglutarate + Ammonia + NADPH + H+ (R00248, EC 1.4.1.3). Catalysed by glutamate dehydrogenase (NAD(P)+): OCC_00135.
* D-Glyceraldehyde => D-Glycerate. D-Glyceraldehyde + H2O + Oxidized ferredoxin <=> D-Glycerate + H+ + Reduced ferredoxin (R08571, EC 1.2.7.5). Catalysed by aldehyde:ferredoxin oxidoreductase: OCC_05029, OCC_08390.
* D-Glyceraldehyde 3-phosphate => 3-Phospho-D-glycerate. D-Glyceraldehyde 3-phosphate + NADP+ + H2O <=> 3-Phospho-D-glycerate + NADPH + H+ (R01058, EC 1.2.1.90). Catalysed by glyceraldehyde-3-phosphate dehydrogenase [NAD(P)+]: OCC_12546.
* D-Glyceraldehyde 3-phosphate => 3-Phospho-D-glycerate. D-Glyceraldehyde 3-phosphate + NAD+ + H2O <=> 3-Phospho-D-glycerate + NADH + H+ (R10860, EC 1.2.1.90). Catalysed by glyceraldehyde-3-phosphate dehydrogenase [NAD(P)+]: OCC_12546.
* alpha-D-Glucose 6-phosphate <=> beta-D-Fructose 6-phosphate (R02740, EC 5.3.1.9). Catalysed by glucose-6-phosphate isomerase, archaeal: OCC_02282.
* L-Serine => Ammonia + Pyruvate. L-Serine <=> Pyruvate + Ammonia (R00220, EC 4.3.1.19). Catalysed by threonine dehydratase: OCC_10960.
* Ammonia => Carbamoyl phosphate. ATP + Ammonia + HCO3- <=> ADP + Carbamoyl phosphate + H2O (R00150, EC 2.7.2.2). Catalysed by carbamate kinase: OCC_00232.
* Formate => CO2. Formate + NAD+ <=> H+ + CO2 + NADH (R00519, EC 1.17.1.9). Catalysed by formate dehydrogenase iron-sulfur subunit: OCC_12241.
* Formate => CO2. Formate + Coenzyme F420 <=> CO2 + Reduced coenzyme F420 (R10797, EC 1.17.98.3). Catalysed by formate dehydrogenase (coenzyme F420) alpha subunit: OCC_12236.

Modules complete in this genome
* Serine biosynthesis, glycerate-3P => serine (M00020)
* Glycolysis, core module involving three-carbon compounds (M00002)
* PRPP biosynthesis, ribose-5P => PRPP (M00005)
* Glycolysis (Embden-Meyerhof pathway), glucose => pyruvate (M00001)
* Pentose phosphate pathway, archaea, fructose-6P => ribose-5P (M00580)
* Pyruvate oxidation, pyruvate => acetyl-CoA (M00307)
